AGORA2 Helicobacter pylori 908: Peptide metabolism
Organism: Helicobacter pylori 908
18 reactions and 2 genes.
Reactions are grouped by the subsystem they have in other AGORA2 strains.

1. Hydrolysis of L-alanyl-L-aspartate (ALAASP1c), EC 3.4.11.23
   L-alanyl-L-aspartate + H2O <=> L-alanine + L-aspartate  (cytoplasm)
   Genes: HP908_RS06130 or HP908_RS02705
   MetaNetX MNXR63966

2. Hydrolysis of L-alanyl-L-glutamine (ALAGLN1c), EC 3.4.11.23
   L-alanyl-L-glutamine + H2O <=> L-alanine + L-glutamine  (cytoplasm)
   Genes: HP908_RS06130 or HP908_RS02705
   MetaNetX MNXR63967

3. Hydrolysis of L-alanyl-L-glutamate (ALAGLU1c), EC 3.4.11.23
   L-alanyl-L-glutamate + H2O <=> L-alanine + L-glutamate  (cytoplasm)
   Genes: HP908_RS06130 or HP908_RS02705
   MetaNetX MNXR46338

4. Hydrolysis of L-alanylglycine (ALAGLY1c), EC 3.4.11.23
   L-alanylglycine + H2O <=> L-alanine + Glycine  (cytoplasm)
   Genes: HP908_RS06130 or HP908_RS02705
   MetaNetX MNXR63968

5. Hydrolysis of L-alanyl-L-histidine (ALAHIS1c), EC 3.4.11.23
   L-alanyl-L-histidine + H2O <=> L-alanine + L-histidine  (cytoplasm)
   Genes: HP908_RS06130 or HP908_RS02705
   MetaNetX MNXR63969

6. Hydrolysis of L-alanyl-L-leucine (ALALEU1c), EC 3.4.11.23
   L-alanyl-L-leucine + H2O <=> L-alanine + L-leucine  (cytoplasm)
   Genes: HP908_RS06130 or HP908_RS02705
   MetaNetX MNXR14387

7. Hydrolysis of L-alanyl-L-threonine (ALATHR1c), EC 3.4.11.23
   L-alanyl-L-threonine + H2O <=> L-alanine + L-threonine  (cytoplasm)
   Genes: HP908_RS06130 or HP908_RS02705
   MetaNetX MNXR80879

8. Hydrolysis of L-methionyl-L-alanine (METALA1c), EC 3.4.11.23
   H2O + L-methionyl-L-alanine <=> L-alanine + L-methionine  (cytoplasm)
   Genes: HP908_RS06130 or HP908_RS02705
   MetaNetX MNXR80876

9. Hydrolysis of Glycyl-L-methionine (GLYMET1c), EC 3.4.11.23
   Glycyl-L-methionine + H2O <=> Glycine + L-methionine  (cytoplasm)
   Genes: HP908_RS06130 or HP908_RS02705
   MetaNetX MNXR63965

10. Hydrolysis of Glycyl-L-asparagine (GLYASN1c), EC 3.4.11.23
   Glycyl-L-asparagine + H2O <=> L-asparagine + Glycine  (cytoplasm)
   Genes: HP908_RS06130 or HP908_RS02705
   MetaNetX MNXR63971

11. Hydrolysis of Glycyl-L-aspartate (GLYASP1c), EC 3.4.11.23
   Glycyl-L-aspartate + H2O <=> L-aspartate + Glycine  (cytoplasm)
   Genes: HP908_RS06130 or HP908_RS02705
   MetaNetX MNXR63975

12. Hydrolysis of Glycyl-L-glutamine (GLYGLN1c), EC 3.4.11.23
   Glycyl-L-glutamine + H2O <=> L-glutamine + Glycine  (cytoplasm)
   Genes: HP908_RS06130 or HP908_RS02705
   MetaNetX MNXR63972

13. Hydrolysis of Glycyl-L-glutamate (GLYGLU1c), EC 3.4.11.23
   Glycyl-L-glutamate + H2O <=> L-glutamate + Glycine  (cytoplasm)
   Genes: HP908_RS06130 or HP908_RS02705
   MetaNetX MNXR63973

14. Hydrolysis of Glycylleucine (GLYLEUHYDROc), EC 3.4.11.2
   Glycylleucine + H2O <=> Glycine + L-leucine  (cytoplasm)
   Genes: HP908_RS06130 or HP908_RS02705
   MetaNetX MNXR100349

15. Hydrolysis of Glycylphenylalanine (GLYPHEHYc), EC 3.4.11.2
   Glycylphenylalanine + H2O <=> Glycine + L-phenylalanine  (cytoplasm)
   Genes: HP908_RS06130 or HP908_RS02705
   MetaNetX MNXR100357

16. Hydrolysis of Prolylglycine (GLYPROPRO1c), EC 3.4.13.18
   Glycylproline + H2O <=> Glycine + L-proline  (cytoplasm)
   Genes: HP908_RS06130 or HP908_RS02705
   MetaNetX MNXR100360

17. Hydrolysis of Glycyl-L-tyrosine (GLYTYR1c), EC 3.4.11.23
   Glycyl-L-tyrosine + H2O <=> Glycine + L-tyrosine  (cytoplasm)
   Genes: HP908_RS06130 or HP908_RS02705
   MetaNetX MNXR29607

18. Gly-Cys aminopeptidase (AMPTASEGC)
   Gly-Cys + H2O => L-cysteine + Glycine  (cytoplasm)
   Genes: HP908_RS06130 or HP908_RS02705
   MetaNetX MNXR29604

Genes: HP908_RS06130, HP908_RS02705